Alcanivorax-pacificus (paromita98/RECONSTRUCTION-OF-GENOME-SCALE-METABOLIC-MODEL), a genome-scale metabolic model of Isoalcanivorax pacificus: subsystems with one or two reactions (part 3 of 4)

D-xylose degradation I
1. ATP:D-xylulose 5-phosphotransferase, EC 2.7.1.17
   ATP + D-Lyxulose → H+ + ADP + D-Xylulose5-phosphate  (cytosol)

L-histidine degradation III
1. 5,10-Methenyltetrahydrofolate 5-hydrolase(decyclizing), EC 3.5.4.9
   H2O + 5-10-Methenyltetrahydrofolate ⇌ H+ + 10-Formyltetrahydrofolate  (cytosol)
   Genes: NZ_CP004387_1_2198625_2199458

tetrahydrofolate salvage from 5,10-methenyltetrahydrofolate
1. 5,10-Methenyltetrahydrofolate 5-hydrolase(decyclizing), EC 3.5.4.9
   H2O + 5-10-Methenyltetrahydrofolate ⇌ H+ + 10-Formyltetrahydrofolate  (cytosol)
   Genes: NZ_CP004387_1_2198625_2199458
2. 10-Formyltetrahydrofolate:5'-phosphoribosylglycinamide formyltransferase, EC 2.1.2.2
   10-Formyltetrahydrofolate + GAR ⇌ H+ + Tetrahydrofolate + N-Formyl-GAR  (cytosol)

geranyl diphosphate biosynthesis
1. Dimethylallyl-diphosphate:isopentenyl-diphosphate, EC 2.5.1.1
   Isopentenyldiphosphate + DMAPP ⇌ PPi + H+ + Geranyldiphosphate  (cytosol)

trans, trans-farnesyl diphosphate biosynthesis
1. Dimethylallyl-diphosphate:isopentenyl-diphosphate, EC 2.5.1.1
   Isopentenyldiphosphate + DMAPP ⇌ PPi + H+ + Geranyldiphosphate  (cytosol)
2. Geranyl-diphosphate:isopentenyl-diphosphate geranyltrans-transferase, EC 2.5.1.10
   Isopentenyldiphosphate + Geranyldiphosphate → PPi + H+ + Farnesyldiphosphate  (cytosol)

(3S)-linalool biosynthesis
1. Dimethylallyl-diphosphate:isopentenyl-diphosphate, EC 2.5.1.1
   Isopentenyldiphosphate + DMAPP ⇌ PPi + H+ + Geranyldiphosphate  (cytosol)

linalool biosynthesis I
1. Dimethylallyl-diphosphate:isopentenyl-diphosphate, EC 2.5.1.1
   Isopentenyldiphosphate + DMAPP ⇌ PPi + H+ + Geranyldiphosphate  (cytosol)

ipsdienol biosynthesis
1. Dimethylallyl-diphosphate:isopentenyl-diphosphate, EC 2.5.1.1
   Isopentenyldiphosphate + DMAPP ⇌ PPi + H+ + Geranyldiphosphate  (cytosol)

viridicatumtoxin biosynthesis
1. Dimethylallyl-diphosphate:isopentenyl-diphosphate, EC 2.5.1.1
   Isopentenyldiphosphate + DMAPP ⇌ PPi + H+ + Geranyldiphosphate  (cytosol)

(3R)-linalool biosynthesis
1. Dimethylallyl-diphosphate:isopentenyl-diphosphate, EC 2.5.1.1
   Isopentenyldiphosphate + DMAPP ⇌ PPi + H+ + Geranyldiphosphate  (cytosol)

taurine degradation III
1. Taurine:2-oxoglutarate aminotransferase, EC 2.6.1.55
   2-Oxoglutarate + Taurine → L-Glutamate + Sulfoacetaldehyde  (cytosol)

vitamin B6 degradation
1. Pyridoxine:oxygen oxidoreductase (deaminating), EC 1.1.3.12
   O2 + Pyridoxol → H2O2 + Pyridoxal  (cytosol)
   Genes: NZ_CP004387_1_2574997_2573390 or NZ_CP004387_1_913642_912062

bacilysin biosynthesis
1. Chorismate pyruvatemutase, EC 5.4.99.5
   Chorismate → Prephenate  (cytosol)

4-aminobenzoate biosynthesis
1. chorismate:L-glutamine aminotransferase, EC 2.6.1.85, 6.3.5.8
   L-Glutamine + Chorismate ⇌ L-Glutamate + ADC  (cytosol)
   Genes: (NZ_CP004387_1_2135882_2136637 or NZ_CP004387_1_3271473_3270019) and NZ_CP004387_1_3199567_3197945
2. 4-amino-4-deoxychorismate pyruvate-lyase, EC 4.1.3.38
   ADC → H+ + Pyruvate + ABEE  (cytosol)

chloramphenicol biosynthesis
1. chorismate:L-glutamine aminotransferase, EC 2.6.1.85, 6.3.5.8
   L-Glutamine + Chorismate ⇌ L-Glutamate + ADC  (cytosol)
   Genes: (NZ_CP004387_1_2135882_2136637 or NZ_CP004387_1_3271473_3270019) and NZ_CP004387_1_3199567_3197945

3-dimethylallyl-4-hydroxybenzoate biosynthesis
1. Prephenate:NAD+ oxidoreductase(decarboxylating), EC 1.3.1.12
   NAD + Prephenate → CO2 + NADH + p-hydroxyphenylpyruvate  (cytosol)

L-carnitine biosynthesis
1. (R)-Lactaldehyde:NAD+ 2-oxidoreductase, EC 1.2.1.47
   H2O + NAD + D-Lactaldehyde → 2 H+ + NADH + D-Lactate  (cytosol)
   Genes: NZ_CP004387_1_1313383_1312028 or NZ_CP004387_1_1556292_1557737 or NZ_CP004387_1_1605592_1607118 or NZ_CP004387_1_773321_771885
2. 4-Trimethylammoniobutanal:NAD+ 1-oxidoreductase, EC 1.2.1.47
   H2O + NAD + 4-Trimethylammoniobutanal ⇌ 2 H+ + NADH + gamma-butyrobetaine  (cytosol)
   Genes: NZ_CP004387_1_122227_120842 or NZ_CP004387_1_1313383_1312028 or NZ_CP004387_1_1556292_1557737 or NZ_CP004387_1_1605592_1607118 or NZ_CP004387_1_2084304_2082997 or NZ_CP004387_1_2840648_2839215 or NZ_CP004387_1_773321_771885

D-gluconate degradation
1. ATP:D-Gluconate 6-phosphotransferase, EC 2.7.1.12
   ATP + GLCN → H+ + ADP + 6-Phospho-D-gluconate  (cytosol)

3-dehydroquinate biosynthesis I
1. Phosphoenolpyruvate:D-erythrose-4-phosphate C-(1-carboxyvinyl)transferase (phosphate hydrolysing, 2-carboxy-2-oxoethyl-forming), EC 2.5.1.54, 4.1.2.15
   H2O + Phosphoenolpyruvate + D-Erythrose4-phosphate → Phosphate + DAHP  (cytosol)
   Genes: NZ_CP004387_1_1896072_1895002 or NZ_CP004387_1_3392173_3393129
2. 2-Dehydro-3-deoxy-D-arabino-heptonate 7-phosphate phosphate-lyase (cyclyzing), EC 4.2.3.4, 4.6.1.3
   DAHP → Phosphate + 5-Dehydroquinate  (cytosol)
   Genes: NZ_CP004387_1_354370_355440

propanoyl CoA degradation I
1. Propanoyl-CoA:carbon-dioxide ligase (ADP-forming), EC 6.4.1.3
   ATP + H2CO3 + Propionyl-CoA → Phosphate + H+ + ADP + D-methylmalonyl-CoA  (cytosol)
   Genes: NZ_CP004387_1_1924425_1922467 and (NZ_CP004387_1_1926837_1925233 or NZ_CP004387_1_2286497_2287969)
2. butanoyl-CoA:carbon-dioxide ligase (ADP-forming), EC 6.4.1.3
   4 H+ + ATP + H2CO3 + Butyryl-CoA → Phosphate + ADP + Ethylmalonyl-CoA  (cytosol)
   Genes: NZ_CP004387_1_1924425_1922467 and (NZ_CP004387_1_1926837_1925233 or NZ_CP004387_1_2286497_2287969)

D-glucuronate degradation I
1. Xylitol:NADP+ 4-oxidoreductase (L-xylulose-forming), EC 1.1.1.10
   NADP + Xylitol ⇌ H+ + NADPH + L-Lyxulose  (cytosol)

thiosulfate disproportionation IV (rhodanese)
1. thiosulfate:cyanide sulfurtranserase, EC 2.8.1.1
   HCN + H2S2O3 → H+ + Sulfite + Thiocyanate  (cytosol)

L-arginine degradation VIII (arginine oxidase pathway)
1. 4-Guanidinobutanal:NAD+ 1-oxidoreductase, EC 1.2.1.54
   H2O + NAD + 4-Guanidinobutanal ⇌ 2 H+ + NADH + 4-Guanidinobutanoate  (cytosol)
   Genes: NZ_CP004387_1_1556292_1557737 or NZ_CP004387_1_1605592_1607118 or NZ_CP004387_1_773321_771885
2. 4-Guanidinobutanoate amidinohydrolase, EC 3.5.3.7
   H2O + 4-Guanidinobutanoate → Urea + GABA  (cytosol)

L-arginine degradation XI
1. 4-Guanidinobutanoate amidinohydrolase, EC 3.5.3.7
   H2O + 4-Guanidinobutanoate → Urea + GABA  (cytosol)

L-arginine degradation XII
1. 4-Guanidinobutanoate amidinohydrolase, EC 3.5.3.7
   H2O + 4-Guanidinobutanoate → Urea + GABA  (cytosol)

methyl phomopsenoate biosynthesis
1. Geranyl-diphosphate:isopentenyl-diphosphate geranyltrans-transferase, EC 2.5.1.10
   Isopentenyldiphosphate + Geranyldiphosphate → PPi + H+ + Farnesyldiphosphate  (cytosol)
2. trans,trans-Farnesyl-diphosphate:isopentenyl-diphosphate farnesyltranstransferase, EC 2.5.1.29
   Isopentenyldiphosphate + Farnesyldiphosphate → PPi + H+ + Geranylgeranyl diphosphate  (cytosol)

geranylgeranyl diphosphate biosynthesis
1. trans,trans-Farnesyl-diphosphate:isopentenyl-diphosphate farnesyltranstransferase, EC 2.5.1.29
   Isopentenyldiphosphate + Farnesyldiphosphate → PPi + H+ + Geranylgeranyl diphosphate  (cytosol)

fusicoccin A biosynthesis
1. trans,trans-Farnesyl-diphosphate:isopentenyl-diphosphate farnesyltranstransferase, EC 2.5.1.29
   Isopentenyldiphosphate + Farnesyldiphosphate → PPi + H+ + Geranylgeranyl diphosphate  (cytosol)

plaunotol biosynthesis
1. trans,trans-Farnesyl-diphosphate:isopentenyl-diphosphate farnesyltranstransferase, EC 2.5.1.29
   Isopentenyldiphosphate + Farnesyldiphosphate → PPi + H+ + Geranylgeranyl diphosphate  (cytosol)

paspaline biosynthesis
1. trans,trans-Farnesyl-diphosphate:isopentenyl-diphosphate farnesyltranstransferase, EC 2.5.1.29
   Isopentenyldiphosphate + Farnesyldiphosphate → PPi + H+ + Geranylgeranyl diphosphate  (cytosol)

brassicicene C biosynthesis
1. trans,trans-Farnesyl-diphosphate:isopentenyl-diphosphate farnesyltranstransferase, EC 2.5.1.29
   Isopentenyldiphosphate + Farnesyldiphosphate → PPi + H+ + Geranylgeranyl diphosphate  (cytosol)

ophiobolin F biosynthesis
1. trans,trans-Farnesyl-diphosphate:isopentenyl-diphosphate farnesyltranstransferase, EC 2.5.1.29
   Isopentenyldiphosphate + Farnesyldiphosphate → PPi + H+ + Geranylgeranyl diphosphate  (cytosol)

(S)-reticuline biosynthesis II
1. 3,4-Dihydroxy-L-phenylalanine:2-oxoglutarate aminotransferase, EC 2.6.1.49
   2-Oxoglutarate + L-Dopa ⇌ L-Glutamate + 3-(3,4-Dihydroxyphenyl)pyruvate  (cytosol)
   Genes: NZ_CP004387_1_1556280_1557737 or NZ_CP004387_1_1605592_1607118 or NZ_CP004387_1_773321_771864

ferrichrome A biosynthesis
1. (S)-3-Hydroxy-3-methylglutaryl-CoA hydro-lyase (trans-3-methylglutaconyl-CoA-forming), EC 4.2.1.18
   HMG-CoA ⇌ H2O + 3-Methylglutaconyl-CoA  (cytosol)
   Genes: NZ_CP004387_1_1925187_1924450

chitin derivatives degradation
1. N-Acetyl-D-glucosamine 1-phosphate 1,6-phosphomutase, EC 5.4.2.3, 2.7.5.2
   N-Acetyl-D-glucosamine 6-phosphate ⇌ N-Acetyl-D-glucosamine1-phosphate  (cytosol)

pyrimidine deoxyribonucleosides salvage
1. 5,10-Methylenetetrahydrofolate:dUMP C-methyltransferase, EC 2.1.1.45
   5-10-Methylenetetrahydrofolate + dUMP → Dihydrofolate + dTMP  (cytosol)
   Genes: NZ_CP004387_1_239327_240157
2. TMDSf, EC 2.1.1.45
   5-10-Methylenetetrahydrofolate + dUMP + FMNH2 ⇌ H+ + FMN + Tetrahydrofolate + dTMP  (cytosol)
   Genes: NZ_CP004387_1_239327_240157

phenylethylamine degradation I
1. Tryptamine:oxygen oxidoreductase(deaminating)(flavin-containing), EC 1.4.3.22
   H2O + O2 + Tryptamine → NH3 + H2O2 + Indoleacetaldehyde  (cytosol)
2. Phenylacetaldehyde:NAD+ oxidoreductase, EC 1.2.1.5
   H2O + NAD + alpha-Tolualdehyde ⇌ H+ + NADH + PACT  (cytosol)
   Genes: NZ_CP004387_1_1556280_1557737 or NZ_CP004387_1_1605592_1607118 or NZ_CP004387_1_773321_771885

L-tryptophan degradation VI (via tryptamine)
1. Tryptamine:oxygen oxidoreductase(deaminating)(flavin-containing), EC 1.4.3.22
   H2O + O2 + Tryptamine → NH3 + H2O2 + Indoleacetaldehyde  (cytosol)
2. indole-3-acetaldehyde:oxygen oxidoreductase, EC 1.2.3.7
   H2O + O2 + Indoleacetaldehyde → H+ + H2O2 + Indoleacetate  (cytosol)

melatonin degradation II
1. Tryptamine:oxygen oxidoreductase(deaminating)(flavin-containing), EC 1.4.3.22
   H2O + O2 + Tryptamine → NH3 + H2O2 + Indoleacetaldehyde  (cytosol)

TYR-DEG-4HPAC
1. Tryptamine:oxygen oxidoreductase(deaminating)(flavin-containing), EC 1.4.3.22
   H2O + O2 + Tryptamine → NH3 + H2O2 + Indoleacetaldehyde  (cytosol)
2. 4-Hydroxyphenylacetaldehyde:NAD+ oxidoreductase, EC 1.2.1.5
   H2O + NAD + 4-Hydroxyphenylacetaldehyde ⇌ 2 H+ + NADH + 4-Hydroxyphenylacetate  (cytosol)
   Genes: NZ_CP004387_1_1313263_1312028 or NZ_CP004387_1_1556280_1557737 or NZ_CP004387_1_773351_771888

ferulate degradation
1. Ferulate:CoA ligase (AMP-forming), EC 6.2.1.34
   ATP + CoA + Ferulate → PPi + H+ + AMP + Feruloyl-CoA  (cytosol)
   Genes: NZ_CP004387_1_1498127_1499629 or NZ_CP004387_1_2578865_2577330

methylglyoxal degradation II
1. (S)-Lactaldehyde:NADP+ oxidoreductase, EC 1.1.1.283
   H+ + NADPH + 2-Oxopropanal → NADP + L-Lactaldehyde  (cytosol)

L-lysine degradation III
1. 5-Aminopentanoate:2-oxoglutarate aminotransferase, EC 2.6.1.48
   2-Oxoglutarate + 5-Aminopentanoate ⇌ L-Glutamate + 5-Oxopentanoate  (cytosol)
   Genes: NZ_CP004387_1_770603_769398
2. glutarate-semialdehyde:NAD+ oxidoreductase, EC 1.2.1.20
   H2O + NAD + 5-Oxopentanoate ⇌ 2 H+ + NADH + Glutarate  (cytosol)
   Genes: NZ_CP004387_1_1313383_1312028 or NZ_CP004387_1_1556292_1557737 or NZ_CP004387_1_1605592_1607118 or NZ_CP004387_1_2756775_2758070 or NZ_CP004387_1_2840648_2839215 or NZ_CP004387_1_732242_733525 or NZ_CP004387_1_773321_771885

DIBOA-glucoside biosynthesis
1. (1S,2R)-1-C-(indol-3-yl)glycerol 3-phosphate D-glyceraldehyde-3-phosphate-lyase, EC 4.2.1.20
   Indoleglycerol phosphate ⇌ indol + Glyceraldehyde3-phosphate  (cytosol)
   Genes: NZ_CP004387_1_1835619_1836788 and NZ_CP004387_1_1836810_1837607

(S,S)-butanediol degradation
1. (S,S)-Butane-2,3-diol:NAD+ oxidoreductase, EC 1.1.1.76
   NAD + (S,S)-2,3-Butanediol ⇌ H+ + NADH + ACTN  (cytosol)

(S,S)-butanediol biosynthesis
1. (S,S)-Butane-2,3-diol:NAD+ oxidoreductase, EC 1.1.1.76
   NAD + (S,S)-2,3-Butanediol ⇌ H+ + NADH + ACTN  (cytosol)

glycerol degradation III
1. Propane-1,3-diol:NAD+ 1-oxidoreductase, EC 1.1.1.1
   H+ + NADH + Propanal ⇌ NAD + Optal  (cytosol)

D-carnitine degradation II
1. Carnitine:NAD+ 3-oxidoreductase, EC 1.1.1.108
   NAD + Carnitine ⇌ H+ + NADH + 3-Dehydrocarnitine  (cytosol)

quinate degradation II
1. Shikimate:NADP+ 3-oxidoreductase, EC 1.1.1.25
   NADP + Shikimate ⇌ H+ + NADPH + 3-Dehydroshikimate  (cytosol)
   Genes: NZ_CP004387_1_35959_36753
2. 3-Dehydroquinate hydro-lyase, EC 4.2.1.10
   5-Dehydroquinate → H2O + 3-Dehydroshikimate  (cytosol)

L-arabinose degradation V
1. L-Arabinonate hydro-lyase, EC 4.2.1.25
   L-Arabinonate → H2O + 2-Dehydro-3-deoxy-L-pentonate  (cytosol)
   Genes: NZ_CP004387_1_466888_465050

phenylethylamine degradation II
1. Phenylacetaldehyde:NAD+ oxidoreductase, EC 1.2.1.5
   H2O + NAD + alpha-Tolualdehyde ⇌ H+ + NADH + PACT  (cytosol)
   Genes: NZ_CP004387_1_1556280_1557737 or NZ_CP004387_1_1605592_1607118 or NZ_CP004387_1_773321_771885

styrene degradation
1. Phenylacetaldehyde:NAD+ oxidoreductase, EC 1.2.1.5
   H2O + NAD + alpha-Tolualdehyde ⇌ H+ + NADH + PACT  (cytosol)
   Genes: NZ_CP004387_1_1556280_1557737 or NZ_CP004387_1_1605592_1607118 or NZ_CP004387_1_773321_771885

phenylethanol degradation
1. Phenylacetaldehyde:NAD+ oxidoreductase, EC 1.2.1.5
   H2O + NAD + alpha-Tolualdehyde ⇌ H+ + NADH + PACT  (cytosol)
   Genes: NZ_CP004387_1_1556280_1557737 or NZ_CP004387_1_1605592_1607118 or NZ_CP004387_1_773321_771885

glycine betaine biosynthesis III (plants)
1. p-cumic alcohol:NAD+ oxidoreductase, EC 1.2.1.8
   H2O + Betaine aldehyde + NAD → 2 H+ + NADH + BET  (cytosol)
   Genes: NZ_CP004387_1_1313407_1312079 or NZ_CP004387_1_1556280_1557737 or NZ_CP004387_1_1605592_1607118 or NZ_CP004387_1_2574997_2573390 or NZ_CP004387_1_2756643_2758037 or NZ_CP004387_1_2840648_2839215 or NZ_CP004387_1_773321_771885 or NZ_CP004387_1_913642_912062
2. p-Cumic alcohol:NADP+ oxidoreductase, EC 1.2.1.8
   H2O + Betaine aldehyde + NADP ⇌ 2 H+ + NADPH + BET  (cytosol)
   Genes: NZ_CP004387_1_1313407_1312079 or NZ_CP004387_1_1556280_1557737 or NZ_CP004387_1_1605592_1607118 or NZ_CP004387_1_2574997_2573390 or NZ_CP004387_1_2756643_2758037 or NZ_CP004387_1_2840648_2839215 or NZ_CP004387_1_773321_771885 or NZ_CP004387_1_913642_912062

glycine betaine biosynthesis II (Gram-positive bacteria)
1. p-cumic alcohol:NAD+ oxidoreductase, EC 1.2.1.8
   H2O + Betaine aldehyde + NAD → 2 H+ + NADH + BET  (cytosol)
   Genes: NZ_CP004387_1_1313407_1312079 or NZ_CP004387_1_1556280_1557737 or NZ_CP004387_1_1605592_1607118 or NZ_CP004387_1_2574997_2573390 or NZ_CP004387_1_2756643_2758037 or NZ_CP004387_1_2840648_2839215 or NZ_CP004387_1_773321_771885 or NZ_CP004387_1_913642_912062
2. p-Cumic alcohol:NADP+ oxidoreductase, EC 1.2.1.8
   H2O + Betaine aldehyde + NADP ⇌ 2 H+ + NADPH + BET  (cytosol)
   Genes: NZ_CP004387_1_1313407_1312079 or NZ_CP004387_1_1556280_1557737 or NZ_CP004387_1_1605592_1607118 or NZ_CP004387_1_2574997_2573390 or NZ_CP004387_1_2756643_2758037 or NZ_CP004387_1_2840648_2839215 or NZ_CP004387_1_773321_771885 or NZ_CP004387_1_913642_912062

beta-alanine biosynthesis IV
1. p-cumic alcohol:NAD+ oxidoreductase, EC 1.2.1.8
   H2O + Betaine aldehyde + NAD → 2 H+ + NADH + BET  (cytosol)
   Genes: NZ_CP004387_1_1313407_1312079 or NZ_CP004387_1_1556280_1557737 or NZ_CP004387_1_1605592_1607118 or NZ_CP004387_1_2574997_2573390 or NZ_CP004387_1_2756643_2758037 or NZ_CP004387_1_2840648_2839215 or NZ_CP004387_1_773321_771885 or NZ_CP004387_1_913642_912062
2. p-Cumic alcohol:NADP+ oxidoreductase, EC 1.2.1.8
   H2O + Betaine aldehyde + NADP ⇌ 2 H+ + NADPH + BET  (cytosol)
   Genes: NZ_CP004387_1_1313407_1312079 or NZ_CP004387_1_1556280_1557737 or NZ_CP004387_1_1605592_1607118 or NZ_CP004387_1_2574997_2573390 or NZ_CP004387_1_2756643_2758037 or NZ_CP004387_1_2840648_2839215 or NZ_CP004387_1_773321_771885 or NZ_CP004387_1_913642_912062

capsiconiate biosynthesis
1. coniferyl alcohol:NADP+ oxidoreductase, EC 1.1.1.195
   NADP + Coniferol ⇌ H+ + NADPH + Ferulaldehyde  (cytosol)
   Genes: NZ_CP004387_1_1623143_1621977 or NZ_CP004387_1_2061298_2062341

C20 prostanoid biosynthesis
1. (5Z,13E)-(15S)-9alpha,11alpha,15-trihydroxyprosta-5,13-dienoate:NADP+ 11-oxidoreductase, EC 1.1.1.188
   NADP + PGF2a ⇌ H+ + NADPH + Prostaglandin D2  (cytosol)
   Genes: NZ_CP004387_1_851884_850904
2. 11-epi-Prostaglandin F2alpha:NADP+ 11-oxidoreductase, EC 1.1.1.188
   NADP + 11-epi-PGF2a ⇌ H+ + NADPH + Prostaglandin D2  (cytosol)
   Genes: NZ_CP004387_1_851884_850904

phenylmercury acetate degradation
1. Hg:NADP+ oxidoreductase, EC 1.16.1.1
   H+ + NADPH + Hg2+ → NADP + Hg  (cytosol)
   Genes: NZ_CP004387_1_1787953_1789356 or NZ_CP004387_1_428631_429917

L-ascorbate biosynthesis III
1. D-Sorbitol:(acceptor) 1-oxidoreductase, EC 1.1.99.21
   H+ + FAD + Sorbitol → FADH2 + L-Sorbose  (cytosol)
   Genes: NZ_CP004387_1_2835209_2833578 or NZ_CP004387_1_3623953_3621980

2-keto-L-gulonate biosynthesis
1. D-Sorbitol:(acceptor) 1-oxidoreductase, EC 1.1.99.21
   H+ + FAD + Sorbitol → FADH2 + L-Sorbose  (cytosol)
   Genes: NZ_CP004387_1_2835209_2833578 or NZ_CP004387_1_3623953_3621980

D-galactose degradation II
1. L-Gulono-1,4-lactone lactonohydrolase, EC 3.1.1.17
   H2O + L-Gulonolactone ⇌ H+ + Gulonate  (cytosol)

naphthalene degradation (aerobic)
1. salicylaldehyde:NAD+ oxidoreductase, EC 1.2.1.65
   H2O + NAD + Salicylaldehyde ⇌ 2 H+ + NADH + SALC  (cytosol)
   Genes: NZ_CP004387_1_1605592_1607118 or NZ_CP004387_1_773321_771885

carbaryl degradation
1. salicylaldehyde:NAD+ oxidoreductase, EC 1.2.1.65
   H2O + NAD + Salicylaldehyde ⇌ 2 H+ + NADH + SALC  (cytosol)
   Genes: NZ_CP004387_1_1605592_1607118 or NZ_CP004387_1_773321_771885

(R,R)-butanediol degradation
1. (R,R)-Butane-2,3-diol:NAD+ oxidoreductase, EC 1.1.1.4, 1.1.1.74
   NAD + BDOH ⇌ H+ + NADH + ACTN  (cytosol)

(R,R)-butanediol biosynthesis
1. (R,R)-Butane-2,3-diol:NAD+ oxidoreductase, EC 1.1.1.4, 1.1.1.74
   NAD + BDOH ⇌ H+ + NADH + ACTN  (cytosol)

5-hydroxymethylfurfural degradation
1. 2-Furoate:CoA ligase (AMP-forming), EC 6.2.1.31
   ATP + CoA + 2-Furoate → PPi + AMP + 2-Furoyl-CoA  (cytosol)
   Genes: NZ_CP004387_1_1498127_1499629

furfural degradation
1. 2-Furoate:CoA ligase (AMP-forming), EC 6.2.1.31
   ATP + CoA + 2-Furoate → PPi + AMP + 2-Furoyl-CoA  (cytosol)
   Genes: NZ_CP004387_1_1498127_1499629

D-galactonate degradation
1. D-Galactonate hydro-lyase, EC 4.2.1.140, 4.2.1.6
   D-Galactonate → H2O + 2-Dehydro-3-deoxy-D-galactonate  (cytosol)
   Genes: NZ_CP004387_1_466888_465050

cephalosporin C biosynthesis
1. acetyl-CoA:deacetylcephalosporin-C O-acetyltransferase, EC 2.3.1.175
   Acetyl-CoA + Deacetylcephalosporin C → CoA + Cephalosporin C  (cytosol)

nicotinate degradation III
1. Methylitaconate delta2-delta3-isomerase, EC 5.3.3.6
   Methylitaconate ⇌ Dimethylmaleic acid  (cytosol)
   Genes: NZ_CP004387_1_2121821_2120661

gallate biosynthesis
1. 3-Dehydroquinate hydro-lyase, EC 4.2.1.10
   5-Dehydroquinate → H2O + 3-Dehydroshikimate  (cytosol)

serotonin and melatonin biosynthesis
1. S-Adenosyl-L-homocysteine:N-acetylserotonin O-methyltransferase, EC 2.1.1.4
   S-Adenosyl-L-methionine + N-Acetylserotonin ⇌ H+ + S-Adenosyl-homocysteine + Melatonin  (cytosol)
   Genes: NZ_CP004387_1_227649_228827
2. S-Adenosyl-L-methionine:N-acetylserotonin O-methyltransferase, EC 2.1.1.4
   S-Adenosyl-L-methionine + 5-Hydroxyindoleacetate ⇌ H+ + S-Adenosyl-homocysteine + 5-Methoxyindoleacetate  (cytosol)
   Genes: NZ_CP004387_1_227649_228827

biotin biosynthesis from 8-amino-7-oxononanoate II
1. 7,8-Diaminononanoate:carbon-dioxide cyclo-ligase, EC 6.3.3.3
   CO2 + ATP + 7-8-Diaminononanoate → Phosphate + 3 H+ + ADP + Dethiobiotin  (cytosol)
2. Dethiobiotin:sulfur sulfurtransferase, EC 2.8.1.6
   2 S-Adenosyl-L-methionine + S + Dethiobiotin + 2 Reducedferredoxin → 2 L-Methionine + BIOT + 2 5'-Deoxyadenosine + 2 Oxidizedferredoxin  (cytosol)
   Genes: NZ_CP004387_1_371953_373014

biotin biosynthesis from 8-amino-7-oxononanoate III
1. 7,8-Diaminononanoate:carbon-dioxide cyclo-ligase, EC 6.3.3.3
   CO2 + ATP + 7-8-Diaminononanoate → Phosphate + 3 H+ + ADP + Dethiobiotin  (cytosol)
2. Dethiobiotin:sulfur sulfurtransferase, EC 2.8.1.6
   2 S-Adenosyl-L-methionine + S + Dethiobiotin + 2 Reducedferredoxin → 2 L-Methionine + BIOT + 2 5'-Deoxyadenosine + 2 Oxidizedferredoxin  (cytosol)
   Genes: NZ_CP004387_1_371953_373014

creatinine degradation II
1. N-Methylimidazolidine-2,4-dione amidohydrolase (ATP-hydrolysing), EC 3.5.2.14
   2 H2O + ATP + N-Methylhydantoin → Phosphate + 2 H+ + ADP + N-Carbamoylsarcosine  (cytosol)
   Genes: NZ_CP004387_1_107694_105736

8-amino-7-oxononanoate biosynthesis III
1. 6-Carboxyhexanoyl-CoA:L-alanine C-carboxyhexanoyltransferase (decarboxylating), EC 2.3.1.47
   H+ + L-Alanine + Pimeloyl-CoA → CO2 + CoA + 8-Amino-7-oxononanoate  (cytosol)
   Genes: NZ_CP004387_1_373159_374238

8-amino-7-oxononanoate biosynthesis II
1. 6-Carboxyhexanoyl-CoA:L-alanine C-carboxyhexanoyltransferase (decarboxylating), EC 2.3.1.47
   H+ + L-Alanine + Pimeloyl-CoA → CO2 + CoA + 8-Amino-7-oxononanoate  (cytosol)
   Genes: NZ_CP004387_1_373159_374238

thiamine diphosphate biosynthesis III (Staphylococcus)
1. 2-methyl-4-amino-5-hydroxymethylpyrimidine-diphosphate:4-methyl-5-(2-phosphoethyl)-thiazole 2-methyl-4-aminopyridine-5-methenyltransferase, EC 2.5.1.3
   4-Methyl-5--2-phosphoethyl-thiazole + 4-Amino-2-methyl-5-diphosphomethylpyrimidine → PPi + Thiamine phosphate  (cytosol)
2. thiamine-phosphate diphosphorylase, EC 2.5.1.3
   H+ + 4-Amino-2-methyl-5-diphosphomethylpyrimidine + 2-(2-Carboxy-4-methylthiazol-5-yl)ethyl phosphate → PPi + CO2 + Thiamine phosphate  (cytosol)

thiamine diphosphate biosynthesis IV (eukaryotes)
1. 2-methyl-4-amino-5-hydroxymethylpyrimidine-diphosphate:4-methyl-5-(2-phosphoethyl)-thiazole 2-methyl-4-aminopyridine-5-methenyltransferase, EC 2.5.1.3
   4-Methyl-5--2-phosphoethyl-thiazole + 4-Amino-2-methyl-5-diphosphomethylpyrimidine → PPi + Thiamine phosphate  (cytosol)
2. thiamine-phosphate diphosphorylase, EC 2.5.1.3
   H+ + 4-Amino-2-methyl-5-diphosphomethylpyrimidine + 2-(2-Carboxy-4-methylthiazol-5-yl)ethyl phosphate → PPi + CO2 + Thiamine phosphate  (cytosol)

galactitol degradation
1. ATP:D-tagatose-6-phosphate 1-phosphotransferase, EC 2.7.1.11
   ATP + D-Tagatose 6-phosphate → H+ + ADP + D-Tagatose 1,6-biphosphate  (cytosol)

lactose and galactose degradation I
1. ATP:D-tagatose-6-phosphate 1-phosphotransferase, EC 2.7.1.11
   ATP + D-Tagatose 6-phosphate → H+ + ADP + D-Tagatose 1,6-biphosphate  (cytosol)

fructose degradation
1. ATP:D-tagatose-6-phosphate 1-phosphotransferase, EC 2.7.1.11
   ATP + D-Tagatose 6-phosphate → H+ + ADP + D-Tagatose 1,6-biphosphate  (cytosol)

N-acetyl-D-galactosamine degradation
1. ATP:D-tagatose-6-phosphate 1-phosphotransferase, EC 2.7.1.11
   ATP + D-Tagatose 6-phosphate → H+ + ADP + D-Tagatose 1,6-biphosphate  (cytosol)

D-galactosamine and N-acetyl-D-galactosamine degradation
1. ATP:D-tagatose-6-phosphate 1-phosphotransferase, EC 2.7.1.11
   ATP + D-Tagatose 6-phosphate → H+ + ADP + D-Tagatose 1,6-biphosphate  (cytosol)

fucose degradation
1. ATP:L-fuculose 1-phosphotransferase, EC 2.7.1.51
   ATP + L-Fuculose → H+ + ADP + L-Fuculose1-phosphate  (cytosol)
   Genes: NZ_CP004387_1_2091154_2089640

indolmycin biosynthesis
1. L-glutamate 5-semialdehyde dehydratase (spontaneous)
   L-Glutamate5-semialdehyde → H2O + H+ + 1-Pyrroline-5-carboxylate  (cytosol)

CDP-4-dehydro-3,6-dideoxy-D-glucose biosynthesis
1. CDP-4-dehydro-3,6-dideoxy-D-glucose:NAD+ 3-oxydoreductase, EC 1.17.1.1
   H+ + NADH + CDP-4-dehydro-6-deoxy-D-glucose → H2O + NAD + CDP-4-dehydro-3,6-dideoxy-D-glucose  (cytosol)
2. CDP-4-dehydro-3,6-dideoxy-D-glucose:NADP+ 3-oxydoreductase, EC 1.17.1.1
   H+ + NADPH + CDP-4-dehydro-6-deoxy-D-glucose → H2O + NADP + CDP-4-dehydro-3,6-dideoxy-D-glucose  (cytosol)

hydroxymethylpyrimidine salvage
1. ATP:4-amino-5-hydroxymethyl-2-methylpyrimidine 5-phosphotransferase, EC 2.7.1.49
   ATP + Toxopyrimidine → H+ + ADP + 4-Amino-5-phosphomethyl-2-methylpyrimidine  (cytosol)
2. ATP:4-amino-2-methyl-5-phosphomethylpyrimidine phosphotransferase, EC 2.7.4.7
   H+ + ATP + 4-Amino-5-phosphomethyl-2-methylpyrimidine ⇌ ADP + 4-Amino-2-methyl-5-diphosphomethylpyrimidine  (cytosol)

6-hydroxymethyl-dihydropterin diphosphate biosynthesis II (Methanocaldococcus)
1. 2-amino-4-hydroxy-6-(D-erythro-1,2,3-trihydroxypropyl)-7,8-dihydropteridine glycolaldehyde-lyase, EC 4.1.2.25
   Dihydroneopterin → Glycolaldehyde + 6-hydroxymethyl dihydropterin  (cytosol)

benzene degradation
1. benzene,NADH:oxygene 1,2-oxidoreductase, EC 1.14.12.3
   H+ + O2 + NADH + Benzene → NAD + cis-Benzeneglycol  (cytosol)
   Genes: NZ_CP004387_1_2558552_2559778

secologanin and strictosidine biosynthesis
1. 3-alpha(S)-Strictosidine tryptamine-lyase, EC 4.3.3.2
   H2O + H+ + Strictosidine → Tryptamine + Secologanin  (cytosol)
   Genes: NZ_CP004387_1_2407542_2408573

2-amino-3-carboxymuconate semialdehyde degradation to glutaryl-CoA
1. 2-Aminomuconate semialdehyde:NAD+ 6-oxidoreductase, EC 1.2.1.32
   H2O + NAD + 2-Aminomuconate semialdehyde ⇌ 3 H+ + NADH + o-Aminomuconate  (cytosol)
   Genes: NZ_CP004387_1_1556280_1557737 or NZ_CP004387_1_1605592_1607118 or NZ_CP004387_1_773321_771885
2. 2-hydroxy-5-methyl-cis,cis-muconic semialdehyde:NAD+ 6-oxidoreductase, EC 1.2.1.32
   H2O + NAD + 2-Hydroxy-5-methyl-cis,cis-muconic semialdehyde ⇌ 2 H+ + NADH + 2-Hydroxy-5-methyl-cis,cis-muconate  (cytosol)
   Genes: NZ_CP004387_1_1556280_1557737 or NZ_CP004387_1_1605592_1607118 or NZ_CP004387_1_773321_771885

limonene degradation III (to perillate)
1. Perillyl-alcohol:NAD+ oxidoreductase, EC 1.1.1.144
   NAD + Perillyl alcohol ⇌ H+ + NADH + Perillaldehyde  (cytosol)

2-carboxy-1,4-naphthoquinol biosynthesis
1. O-Succinylbenzoate:CoA ligase (AMP-forming), EC 6.2.1.26
   ATP + CoA + Succinylbenzoate → PPi + H+ + AMP + Succinylbenzoyl-CoA  (cytosol)
   Genes: NZ_CP004387_1_1498109_1499635 or NZ_CP004387_1_2578865_2577330

mimosine biosynthesis
1. O3-Acetyl-L-serine acetate-lyase (adding 3,4-dihydroxypyridin-1-yl), EC 2.5.1.52
   O-Acetyl-L-serine + 3,4-Dihydroxypyridine ⇌ 2 H+ + Acetate + 3-(3,4-Dihydroxypyridin-1-yl)-L-alanine  (cytosol)

L-arginine degradation II (AST pathway)
1. N2-succinyl-L-ornithine:2-oxoglutarate 5-aminotransferase, EC 2.6.1.81
   2-Oxoglutarate + N2-Succinyl-L-ornithine ⇌ L-Glutamate + N-Succinyl-L-glutamate 5-semialdehyde  (cytosol)
   Genes: NZ_CP004387_1_1332490_1331315
2. N-succinyl-L-glutamate 5-semialdehyde:NAD+ oxidoreductase, EC 1.2.1.71
   H2O + NAD + N-Succinyl-L-glutamate 5-semialdehyde ⇌ 2 H+ + NADH + N-Succinyl-L-glutamate  (cytosol)
   Genes: NZ_CP004387_1_773321_771885

CMP-N-acetylneuraminate biosynthesis I (eukaryotes)
1. phosphoenolpyruvate:N-acetyl-D-mannosamine-6-phosphate C-(1-carboxyvinyl)transferase (phosphate-hydrolysing, 2-carboxy-2-oxoethyl-forming), EC 2.5.1.56, 4.1.3.19
   H2O + H+ + Phosphoenolpyruvate + N-Acetylmannosamine 6-phosphate → Phosphate + N-Acetylneuraminate 9-phosphate  (cytosol)
   Genes: NZ_CP004387_1_2166989_2168641

Kdo transfer to lipid IVA I
1. CMP-3-deoxy-D-manno-oct-2-ulosonate:lipid IVA 3-deoxy-D-manno-oct-2-ulosonate transferase, EC 2.4.99.12
   CMP-KDO + Lipid IV(A) → H+ + CMP + KDO-lipid IV(A)  (cytosol)
2. CMP-3-deoxy-D-manno-oct-2-ulosonate:(KDO)-lipid IVA 3-deoxy-D-manno-oct-2-ulosonate transferase, EC 2.4.99.13
   CMP-KDO + KDO-lipid IV(A) → H+ + CMP + kdo2-lipid iva  (cytosol)

Kdo transfer to lipid IVA (Brucella)
1. CMP-3-deoxy-D-manno-oct-2-ulosonate:lipid IVA 3-deoxy-D-manno-oct-2-ulosonate transferase, EC 2.4.99.12
   CMP-KDO + Lipid IV(A) → H+ + CMP + KDO-lipid IV(A)  (cytosol)
2. CMP-3-deoxy-D-manno-oct-2-ulosonate:(KDO)-lipid IVA 3-deoxy-D-manno-oct-2-ulosonate transferase, EC 2.4.99.13
   CMP-KDO + KDO-lipid IV(A) → H+ + CMP + kdo2-lipid iva  (cytosol)

Kdo transfer to lipid IVA (H. pylori)
1. CMP-3-deoxy-D-manno-oct-2-ulosonate:lipid IVA 3-deoxy-D-manno-oct-2-ulosonate transferase, EC 2.4.99.12
   CMP-KDO + Lipid IV(A) → H+ + CMP + KDO-lipid IV(A)  (cytosol)
2. CMP-3-deoxy-D-manno-oct-2-ulosonate:(KDO)-lipid IVA 3-deoxy-D-manno-oct-2-ulosonate transferase, EC 2.4.99.13
   CMP-KDO + KDO-lipid IV(A) → H+ + CMP + kdo2-lipid iva  (cytosol)

Kdo transfer to lipid IVA II
1. CMP-3-deoxy-D-manno-oct-2-ulosonate:lipid IVA 3-deoxy-D-manno-oct-2-ulosonate transferase, EC 2.4.99.12
   CMP-KDO + Lipid IV(A) → H+ + CMP + KDO-lipid IV(A)  (cytosol)

Kdo transfer to lipid IVA (P. putida)
1. CMP-3-deoxy-D-manno-oct-2-ulosonate:lipid IVA 3-deoxy-D-manno-oct-2-ulosonate transferase, EC 2.4.99.12
   CMP-KDO + Lipid IV(A) → H+ + CMP + KDO-lipid IV(A)  (cytosol)
2. CMP-3-deoxy-D-manno-oct-2-ulosonate:(KDO)-lipid IVA 3-deoxy-D-manno-oct-2-ulosonate transferase, EC 2.4.99.13
   CMP-KDO + KDO-lipid IV(A) → H+ + CMP + kdo2-lipid iva  (cytosol)

Kdo transfer to lipid IVA (P. gingivalis)
1. CMP-3-deoxy-D-manno-oct-2-ulosonate:lipid IVA 3-deoxy-D-manno-oct-2-ulosonate transferase, EC 2.4.99.12
   CMP-KDO + Lipid IV(A) → H+ + CMP + KDO-lipid IV(A)  (cytosol)
2. CMP-3-deoxy-D-manno-oct-2-ulosonate:(KDO)-lipid IVA 3-deoxy-D-manno-oct-2-ulosonate transferase, EC 2.4.99.13
   CMP-KDO + KDO-lipid IV(A) → H+ + CMP + kdo2-lipid iva  (cytosol)

Kdo transfer to lipid IVA (Vibrio cholerae serogroup O1 El Tor)
1. CMP-3-deoxy-D-manno-oct-2-ulosonate:lipid IVA 3-deoxy-D-manno-oct-2-ulosonate transferase, EC 2.4.99.12
   CMP-KDO + Lipid IV(A) → H+ + CMP + KDO-lipid IV(A)  (cytosol)

Kdo transfer to lipid IVA (generic)
1. CMP-3-deoxy-D-manno-oct-2-ulosonate:lipid IVA 3-deoxy-D-manno-oct-2-ulosonate transferase, EC 2.4.99.12
   CMP-KDO + Lipid IV(A) → H+ + CMP + KDO-lipid IV(A)  (cytosol)
2. CMP-3-deoxy-D-manno-oct-2-ulosonate:(KDO)-lipid IVA 3-deoxy-D-manno-oct-2-ulosonate transferase, EC 2.4.99.13
   CMP-KDO + KDO-lipid IV(A) → H+ + CMP + kdo2-lipid iva  (cytosol)

proline to cytochrome bo oxidase electron transfer
1. L-erythro-4-Hydroxyglutamate:NAD+ oxidoreductase, EC 1.2.1.88, 1.5.1.12
   2 H+ + NADH + 4-Hydroxy-L-glutamate ⇌ H2O + NAD + L-4-Hydroxyglutamatesemialdehyde  (cytosol)
   Genes: NZ_CP004387_1_1605592_1607118 or NZ_CP004387_1_773321_771885
2. proline oxidase, EC 1.5.1.2
   L-Proline + Ubiquinone-8 → H+ + 1-Pyrroline-5-carboxylate + Ubiquinol-8  (cytosol)

(5R)-carbapenem carboxylate biosynthesis
1. L-erythro-4-Hydroxyglutamate:NAD+ oxidoreductase, EC 1.2.1.88, 1.5.1.12
   2 H+ + NADH + 4-Hydroxy-L-glutamate ⇌ H2O + NAD + L-4-Hydroxyglutamatesemialdehyde  (cytosol)
   Genes: NZ_CP004387_1_1605592_1607118 or NZ_CP004387_1_773321_771885
2. proline oxidase, EC 1.5.1.2
   L-Proline + Ubiquinone-8 → H+ + 1-Pyrroline-5-carboxylate + Ubiquinol-8  (cytosol)

adenosylcobinamide-GDP salvage from assorted adenosylcobamides
1. Adenosyl cobinamide phosphate guanyltransferase, EC 2.7.7.62
   GTP + Adenosyl cobinamide phosphate ⇌ PPi + Adenosylcobinamide-GDP  (cytosol)

p-cumate degradation to 2-hydroxypentadienoate
1. cis-2,3-dihydroxy-2,3-dihydro-p-cumate:NAD+ oxidoreductase, EC 1.3.1.58
   NAD + cis-2,3-Dihydroxy-2,3-dihydro-p-cumate → H+ + NADH + 2,3-Dihydroxy-p-cumate  (cytosol)

4-toluenesulfonate degradation I
1. 4-(hydroxymethyl)benzenesulfonate:NAD+ oxidoreductase, EC 1.1.1.257
   NAD + 4-Sulfobenzyl alcohol ⇌ H+ + NADH + 4-Sulfobenzaldehyde  (cytosol)
   Genes: NZ_CP004387_1_773321_771885

benzoyl-CoA degradation II (anaerobic)
1. 3-hydroxypimeloyl-CoA:NAD+ oxidoreductase, EC 1.1.1.259
   NAD + 3-Hydroxypimelyl-CoA ⇌ H+ + NADH + 3-Ketopimelyl-CoA  (cytosol)

benzoyl-CoA degradation III (anaerobic)
1. 3-hydroxypimeloyl-CoA:NAD+ oxidoreductase, EC 1.1.1.259
   NAD + 3-Hydroxypimelyl-CoA ⇌ H+ + NADH + 3-Ketopimelyl-CoA  (cytosol)
2. pimeloyl-CoA:NAD+ oxidoreductase, EC 1.3.1.62
   NADH + 6-Carboxyhex-2-enoyl-CoA → NAD + Pimeloyl-CoA  (cytosol)
   Genes: NZ_CP004387_1_2577265_2576108

4-aminobenzoate biosynthesis II
1. 4-amino-4-deoxychorismate pyruvate-lyase, EC 4.1.3.38
   ADC → H+ + Pyruvate + ABEE  (cytosol)

L-sorbose degradation
1. D-sorbitol-6-phosphate:NAD 2-oxidoreductase, EC 1.1.1.140
   NAD + Sorbitol 6-phosphate ⇌ H+ + NADH + D-fructose-6-phosphate  (cytosol)
2. D-Mannitol-1-phosphate:NAD+ 5-oxidoreductase, EC 1.1.1.140
   NAD + D-mannitol-1-phosphate ⇌ H+ + NADH + 6-O-phosphonato-beta-D-fructofuranose  (cytosol)

D-sorbitol degradation II
1. D-sorbitol-6-phosphate:NAD 2-oxidoreductase, EC 1.1.1.140
   NAD + Sorbitol 6-phosphate ⇌ H+ + NADH + D-fructose-6-phosphate  (cytosol)
2. D-Mannitol-1-phosphate:NAD+ 5-oxidoreductase, EC 1.1.1.140
   NAD + D-mannitol-1-phosphate ⇌ H+ + NADH + 6-O-phosphonato-beta-D-fructofuranose  (cytosol)